threo-tetrahydrobiopterin biosynthesis in an organism or community that the file does not name
Subsystem of filtered-Reactions.tbl (DriesClose/Validation-PaRMMoSaHN), a genome-scale metabolic model of an organism or community that the file does not name. It holds 5 reactions and 1 gene.

1. GTP 7,8-8,9-dihydrolase, EC 3.5.4.16
   H2O + GTP -> 2 H+ + Formate + 7,8-Dihydroneopterin 3'-triphosphate  (cytosol)
   Genes: MAHDIM_06575

2. formamidopyrimidine nucleoside triphosphate amidohydrolase, EC 3.5.4.16
   H2O + Formamidopyrimidine nucleoside triphosphate <-> H+ + Formate + 2,5-Diaminopyrimidine nucleoside triphosphate  (cytosol)
   Genes: MAHDIM_06575

3. 2,5-Diaminopyrimidine nucleoside triphosphate mutase, EC 3.5.4.16
   2,5-Diaminopyrimidine nucleoside triphosphate <-> 2,5-Diamino-6-(5'-triphosphoryl-3',4'-trihydroxy-2'-oxopentyl)- amino-4-oxopyrimidine  (cytosol)
   Genes: MAHDIM_06575

4. 2-Amino-4-hydroxy-6-(erythro-1,2,3-trihydroxypropyl) dihydropteridine triphosphate hydrolase, EC 3.5.4.16
   2,5-Diamino-6-(5'-triphosphoryl-3',4'-trihydroxy-2'-oxopentyl)- amino-4-oxopyrimidine -> H2O + 7,8-Dihydroneopterin 3'-triphosphate  (cytosol)
   Genes: MAHDIM_06575

5. GTP 8,9-hydrolase, EC 3.5.4.16
   H2O + GTP -> H+ + Formamidopyrimidine nucleoside triphosphate  (cytosol)
   Genes: MAHDIM_06575